Pantothenate and CoA biosynthesis in Lactiplantibacillus plantarum
Subsystem of Lactobacillus plantarum strain DSM 20246 (Tjmoutinho/Lactobacillus), a genome-scale metabolic model of Lactiplantibacillus plantarum. It holds 11 reactions and 8 genes.
The model file names no subsystems; reactions are grouped by the subsystem or pathway that their identifiers have in BiGG, VMH, KEGG or MetaCyc, so a group may be only a fragment of its pathway.

1. ATP:pantothenate 4'-phosphotransferase, EC 2.7.1.33
   ATP + PAN <-> ADP + H+ + 4-phosphopantothenate  (cytosol)
   Genes: 1590_._346_._peg_._1376 or 1590_._346_._peg_._1376

2. (R)-4'-Phosphopantothenate:L-cysteine ligase, EC 6.3.2.5
   CTP + L-Cysteine + 4-phosphopantothenate -> PPi + CMP + 2 H+ + (R)-4'-Phosphopantothenoyl-L-cysteine  (cytosol)
   Genes: 1590_._346_._peg_._151

3. ATP:pantothenate 4'-phosphotransferase, EC 2.7.1.33
   ATP + N-Pantothenoylcysteine <-> ADP + H+ + (R)-4'-Phosphopantothenoyl-L-cysteine  (cytosol)
   Genes: 1590_._346_._peg_._1376

4. N-[(R)-4'-Phosphopantothenoyl]-L-cysteine carboxy-lyase, EC 4.1.1.36
   H+ + (R)-4'-Phosphopantothenoyl-L-cysteine -> CO2 + Phosphopantetheine  (cytosol)
   Genes: 1590_._346_._peg_._151 and 1590_._346_._peg_._151

5. ATP:pantetheine-4'-phosphate adenylyltransferase, EC 2.7.7.3
   ATP + Phosphopantetheine <-> PPi + Dephospho-CoA  (cytosol)
   Genes: 1590_._346_._peg_._614

6. ATP:dephospho-CoA 3'-phosphotransferase, EC 2.7.1.24
   ATP + Dephospho-CoA -> ADP + CoA + H+  (cytosol)
   Genes: 1590_._346_._peg_._56

7. ATP:pantothenate 4'-phosphotransferase, EC 2.7.1.33, 2.7.1.34
   ATP + Pantetheine <-> ADP + H+ + Phosphopantetheine  (cytosol)
   Genes: 1590_._346_._peg_._1376

8. (R)-4'-Phosphopantothenate:L-cysteine ligase, EC 6.3.2.5, 6.3.2.51
   ATP + L-Cysteine + 4-phosphopantothenate -> PPi + AMP + 2 H+ + (R)-4'-Phosphopantothenoyl-L-cysteine  (cytosol)
   Genes: 1590_._346_._peg_._151

9. (R)-Pantoate:NADP+ 2-oxidoreductase, EC 1.1.1.169
   NADP + Pantoate <-> NADPH + H+ + 2-Dehydropantoate  (cytosol)
   Genes: (1590_._346_._peg_._2245 or 1590_._346_._peg_._2504 or 1590_._346_._peg_._2878) or (1590_._346_._peg_._2245 or 1590_._346_._peg_._2504 or 1590_._346_._peg_._2878)

10. 5,10-Methylenetetrahydrofolate:3-methyl-2-oxobutanoate hydroxymethyltransferase, EC 2.1.2.11
   H2O + 3-Methyl-2-oxobutanoate + 5-10-Methylenetetrahydrofolate <-> Tetrahydrofolate + 2-Dehydropantoate  (cytosol)
   Genes: 1590_._346_._peg_._2817

11. CoA:apo-[acyl-carrier-protein] pantetheinephosphotransferase, EC 2.7.8.-, 2.7.8.7
   CoA + apo-ACP -> Adenosine 3-5-bisphosphate + ACP  (cytosol)